Pathway: Ether lipid metabolism - Pseudoalteromonas sp. NC201
KEGG pathway psen00565
Organism: Pseudoalteromonas sp. NC201 (Prokaryotes > Bacteria > other Gammaproteobacteria > Pseudoalteromonas)
Derived from the reference map by orthology, which does not show that the pathway is active here.
Class: Metabolism > Lipid metabolism

## Reactions
* O-1-Alk-1-enyl-2-acyl-sn-glycero-3-phosphoethanolamine => 1-(1-Alkenyl)-sn-glycero-3-phosphoethanolamine. O-1-Alk-1-enyl-2-acyl-sn-glycero-3-phosphoethanolamine + H2O <=> 1-(1-Alkenyl)-sn-glycero-3-phosphoethanolamine + Carboxylate (R07379, EC 3.1.1.4). Catalysed by phospholipase A1/A2: pldA (PNC201_01185).
* 1-Radyl-2-acyl-sn-glycero-3-phosphocholine => 1-Organyl-2-lyso-sn-glycero-3-phosphocholine. 1-Radyl-2-acyl-sn-glycero-3-phosphocholine + H2O <=> 1-Organyl-2-lyso-sn-glycero-3-phosphocholine + Carboxylate (R07387, EC 3.1.1.4). Catalysed by phospholipase A1/A2: pldA.
